EMBL GEMs Staphylococcus vitulinus F1028: Fatty acid activation
Organism: Staphylococcus vitulinus F1028
3 reactions and 2 genes.
The model file names no subsystems; reactions are grouped by the subsystem or pathway that their identifiers have in BiGG, VMH, KEGG or MetaCyc, so a group may be only a fragment of its pathway.

reaction | equation | compartment | EC | gene rule | PMID
FACOAL160: Fatty acid  CoA ligase  hexadecanoate | ATP + Coenzyme A + Hexadecanoate (n-C16:0) => AMP + Palmitoyl-CoA (n-C16:0CoA) + Diphosphate | cytosol | 6.2.1.3 | WP_016911288.1 or WP_016912419.1 | -
FACOAL161: Fatty acid  CoA ligase  hexadecenoate | ATP + Coenzyme A + Hexadecenoate (n-C16:1) => AMP + Hexadecenoyl-CoA (n-C16:1CoA) + Diphosphate | cytosol | - | WP_016911288.1 | -
FACOAL181: Fatty acid  CoA ligase  octadecenoate | ATP + Coenzyme A + Octadecenoate (n-C18:1) => AMP + Octadecenoyl-CoA (n-C18:1CoA) + Diphosphate | cytosol | - | WP_016911288.1 | -